One subsystem of TRUNC_050 (petemeng/metagenomics-best-practices), a genome-scale metabolic model of an organism or community that the file does not name: 17 reactions and 1 gene.

reaction | equation | compartment | EC | gene rule | PMID
ATP:2'-deoxy-5-hydroxymethylcytidine-5'-diphosphate phosphotransferase | ATP + 2'-Deoxy-5-hydroxymethylcytidine-5'-diphosphate <=> ADP + 2'-Deoxy-5-hydroxymethylcytidine-5'-triphosphate | cytosol | 2.7.4.6 | TRUNC_050__k141_26498_10 | -
ATP:UDP phosphotransferase | ATP + UDP <=> ADP + UTP | cytosol | 2.7.4.6 | TRUNC_050__k141_26498_10 | -
ATP:GDP phosphotransferase | ATP + GDP <=> ADP + GTP | cytosol | 2.7.4.6 | TRUNC_050__k141_26498_10 | -
ATP:nucleoside-diphosphate phosphotransferase | ATP + NDP <=> ADP + NTP | cytosol | 2.7.4.6 | TRUNC_050__k141_26498_10 | -
ATP:CDP phosphotransferase | ATP + CDP <=> ADP + CTP | cytosol | 2.7.4.6 | TRUNC_050__k141_26498_10 | -
ATP:IDP phosphotransferase | ATP + IDP <=> ADP + ITP | cytosol | 2.7.4.6 | TRUNC_050__k141_26498_10 | -
ATP:dTDP phosphotransferase | ATP + dTDP <=> ADP + TTP | cytosol | 2.7.4.6 | TRUNC_050__k141_26498_10 | -
ATP:dIDP phosphotransferase | ATP + dIDP <=> ADP + dITP | cytosol | 2.7.4.6 | TRUNC_050__k141_26498_10 | -
ATP:dADP phosphotransferase | ATP + dADP <=> ADP + dATP | cytosol | 2.7.4.6 | TRUNC_050__k141_26498_10 | -
ATP:dGDP phosphotransferase | ATP + dGDP <=> ADP + dGTP | cytosol | 2.7.4.6 | TRUNC_050__k141_26498_10 | -
ATP:dCDP phosphotransferase | ATP + dCDP <=> ADP + dCTP | cytosol | 2.7.4.6 | TRUNC_050__k141_26498_10 | -
ATP:dUDP phosphotransferase | ATP + dUDP <=> ADP + dUTP | cytosol | 2.7.4.6 | TRUNC_050__k141_26498_10 | -
2'-Deoxyadenosine 5'-diphosphate:oxidized-thioredoxin 2'-oxidoreductase | ADP + trdrd => H2O + dADP + trdox | cytosol | 1.17.4.1 | - | -
2'-Deoxyribonucleoside diphosphate:oxidized-thioredoxin 2'-oxidoreductase | H2O + trdox + 2'-Deoxyribonucleoside diphosphate <=> trdrd + Ribonucleoside diphosphate | cytosol | 1.17.4.1 | - | -
2'-Deoxyguanosine 5'-diphosphate:oxidized-thioredoxin 2'-oxidoreductase | GDP + trdrd => H2O + dGDP + trdox | cytosol | 1.17.4.1 | - | -
2'-Deoxyuridine 5'-diphosphate:oxidized-thioredoxin 2'-oxidoreductase | UDP + trdrd => H2O + dUDP + trdox | cytosol | 1.17.4.1 | - | -
2'-Deoxycytidine diphosphate:oxidized-thioredoxin 2'-oxidoreductase | CDP + trdrd => H2O + dCDP + trdox | cytosol | 1.17.4.1 | - | -

Subsystem: adenosine deoxyribonucleotides de novo biosynthesis